Organism: Bos taurus
Category: Metabolic

Summary:
A triglyceride (TG, triacylglycerol, TAG, or triacylglyceride) is an ester derived from glycerol and three fatty acids. Triglycerides are the main constituents of body fat in humans and other animals, as well as vegetable fat. They are also present in the blood to enable the bidirectional transference of adipose fat and blood glucose from the liver, and are a major component of human skin oils (Wikipedia). De novo biosynthesis of triglycerides is also known as the phosphatidic acid pathway, and it is mainly associated with the liver and adipose tissue. All membrane-localized enzymes are coloured dark green in the image. First, dihydroxyacetone phosphate (or glycerone phosphate) from glycolysis is used by the cytosolic enzyme glycerol-3-phosphate dehydrogenase [NAD(+)] to synthesize sn-glycerol 3-phosphate. Second, the mitochondrial outer membrane enzyme glycerol-3-phosphate acyltransferase esterifies an acyl-group to the sn-1 position of sn-glycerol 3-phosphate to form 1-acyl-sn-glycerol 3-phosphate (lysophosphatidic acid or LPA). The next three steps are localized to the endoplasmic reticulum membrane. The enzyme 1-acyl-sn-glycerol-3-phosphate acyltransferase converts LPA into phosphatidic acid (1,2-diacyl-sn-glycerol 3-phosphate) by esterifying an acyl-group to the sn-2 position of the glycerol backbone. Next, magnesium-dependent phosphatidate phosphatase catalyzes the conversion of phosphatidic acid into diacylglycerol. Last, the enzyme diacylglycerol O-acyltransferase synthesizes triacylglycerol from diacylglycerol and a fatty acyl-CoA.

Steps:
1. NADH + Dihydroxyacetone phosphate + Hydrogen Ion => NAD + Glycerol 3-phosphate; catalyst: Glycerol-3-phosphate dehydrogenase [NAD(+)], cytoplasmic (GPD1)
2. Myristoleoyl-CoA + Glycerol 3-phosphate => Coenzyme A + LPA(14:1(9Z)/0:0); catalyst: Dihydroxyacetone phosphate acyltransferase (GNPAT)
3. Transport: LPA(14:1(9Z)/0:0) [Mitochondrial Outer Membrane] => LPA(14:1(9Z)/0:0) [Endoplasmic Reticulum Membrane]
4. Docosanoyl-CoA + LPA(14:1(9Z)/0:0) => Coenzyme A + PA(14:1(9Z)/22:0); catalyst: 1-acyl-sn-glycerol-3-phosphate acyltransferase alpha (AGPAT1)
5. Water + PA(14:1(9Z)/22:0) => Phosphate + DG(14:1(9Z)/22:0/0:0); catalyst: Lipin 1 (LPIN1)
6. Docosadienoyl-CoA + DG(14:1(9Z)/22:0/0:0) => Coenzyme A + TG(14:1(9Z)/22:0/22:2(13Z,16Z)); catalyst: Diacylglycerol O-acyltransferase 1 (DGAT1)

Linked pathways:
Glycolysis via Dihydroxyacetone phosphate

Proteins:
Glycerol-3-phosphate dehydrogenase [NAD(+)], cytoplasmic (GPD1, Q5EA88); Dihydroxyacetone phosphate acyltransferase (GNPAT, A4IF87); Lipin 1 (LPIN1, E1BPE8); Diacylglycerol O-acyltransferase 1 (DGAT1, Q8MK44); 1-acyl-sn-glycerol-3-phosphate acyltransferase alpha (AGPAT1, Q95JH2)

Metabolites:
Coenzyme A; DG(14:1(9Z)/22:0/0:0); Dihydroxyacetone phosphate; Docosadienoyl-CoA; Docosanoyl-CoA; Glycerol 3-phosphate; Hydrogen Ion; LPA(14:1(9Z)/0:0); Myristoleoyl-CoA; NAD; NADH; PA(14:1(9Z)/22:0); Phosphate; TG(14:1(9Z)/22:0/22:2(13Z,16Z)); Water

Pathway: De Novo Triacylglycerol Biosynthesis TG(14:1(9Z)/22:0/22:2(13Z,16Z)) (SMP0073450, PW074466)